1496.897 (emmamglass/PATHGENN): Toluene degradation
Organism: Clostridioides difficile
6 reactions and 4 genes.
The model file names no subsystems; reactions are grouped by the subsystem or pathway that their identifiers have in BiGG, VMH, KEGG or MetaCyc, so a group may be only a fragment of its pathway.
The model names genes by KEGG entries, such as pla:Plav_2252. These are probably homologs, not this organism's own genes.

- 2-Chloro-5-methyl-cis-dienelactone + H2O <-> 2-Chloro-5-methylmaleylacetate + H+ in the cytosol. Dienelactone Hydrolase (EC 3.1.1.45), encoded by pla:Plav_2252 or mgy:MGMSRv2__3679.
- 3-Chloro-2-methylmaleylacetate + H+ -> 3-Chloro-2-methyldienelactone + H2O in the cytosol. Dienelactone Hydrolase (EC 3.1.1.45), encoded by pla:Plav_2252 or mgy:MGMSRv2__3679.
- 4-Methylmuconolactone -> H+ + 3-Methyl-cis,cis-muconate in the cytosol. 4-Methylmuconolactone lyase (decyclizing) (EC 5.5.1.1, 5.5.1.7), encoded by psuu:Psuf_018500.
- 3-Methyl-cis,cis-muconate + H+ <-> 3-Methylmuconolactone in the cytosol. muconate cycloisomerase (EC 5.5.1.1), encoded by psuu:Psuf_018500.
- Toluol + NADPH + O2 + H+ -> o-Cresol + H2O + NADP in the cytosol. Toluene,NADPH:oxogen oxidoreductase (2-hydroxylating) (EC 1.14.13.7), encoded by marj:MARI_05380.
- NADPH + O2 + H+ + o-Cresol -> 3-Methylcatechol + H2O + NADP in the cytosol. o-Cresol,NADPH:oxogen oxidoreductase (2-hydroxylating) (EC 1.14.13.7), encoded by marj:MARI_05380.

Genes: pla:Plav_2252, mgy:MGMSRv2__3679, psuu:Psuf_018500, marj:MARI_05380